4 hydroxyphenylacetate catabolism in an organism or community that the file does not name
Subsystem of bin_15_metaspades (gzampieri/coco_paper), a genome-scale metabolic model of an organism or community that the file does not name. It holds 4 reactions and 1 gene.
The model file names no subsystems; reactions are grouped by the subsystem or pathway that their identifiers have in BiGG, VMH, KEGG or MetaCyc, so a group may be only a fragment of its pathway.

1. 4 hydroxyphenylacetate 3 monooxygenase nadh (HPA3MO), EC 1.14.14.9
   H+ + NADH + O2 + 4-Hydroxyphenylacetate → H2O + NAD+ + 3-4-Dihydroxyphenylacetate  (cytosol)

2. 3 4 dihydroxyphenylacetate 2 3 dioxygenase (DHPDO), EC 1.13.11.15
   O2 + 3-4-Dihydroxyphenylacetate → H+ + 2-Hydroxy-5-carboxymethylmuconate-Semialdehyde  (cytosol)

3. 4 carboxy 2 hydroxymuconate 6 semialdehyde dehydrogenase (CMCMSAD), EC 1.2.1.60
   H2O + NAD+ + 2-Hydroxy-5-carboxymethylmuconate-Semialdehyde → 2 H+ + NADH + 5-Carboxymethyl-2-hydroxymuconate  (cytosol)

4. 5 carboxy 2 oxohept 3 enedioate decarboxylation (OPTCCL)
   H+ + 5-Carboxy-2-oxohept-3-enedioate → CO2 + 2-Hydroxyhepta-2-4-dienedioate  (cytosol)
   Genes: bin_15_metaspades__6_89